One subsystem of Mergem of  translated to metanetx (mergem v1.1.0) (natJimenez/eukaryo_methods), a genome-scale metabolic model of an organism or community that the file does not name: 10 reactions and 32 genes.

1. 3-oxodocosatetraenoyl-CoA reductase
   (7Z,10Z,13Z,16Z)-3-oxodocosatetraenoyl-CoA + NADPH + H+ → (3R,7Z,10Z,13Z,16Z)-3-hydroxydocosatetraenoyl-CoA + NADP+  (cytosol)
   Genes: gp_EGW__ONE____THREE____ONE____ONE____FOUR______FOUR____SIX______ONE__ or gp_EGV__NINE____FOUR____ONE____TWO____FIVE______FOUR____SIX______ONE__

2. RXN-16113
   (3R,7Z,10Z,13Z,16Z)-3-hydroxydocosatetraenoyl-CoA → (2E,7Z,10Z,13Z,16Z)-docosapentaenoyl-CoA + H2O  (cytosol)
   Genes: gp_EGW__ZERO____TWO____ZERO____FIVE____THREE______FOUR____SIX______ONE__ or gp_EGV__NINE____FIVE____EIGHT____EIGHT____SEVEN______FOUR____SIX______ONE__ or gp_EGW__ONE____ZERO____NINE____SEVEN____FOUR______FOUR____SIX______ONE__ or gp_EGV__NINE____SIX____FOUR____ONE____ZERO______FOUR____SIX______ONE__

3. RXN-16114
   (2E,7Z,10Z,13Z,16Z)-docosapentaenoyl-CoA + NADPH + H+ → adrenoyl-CoA + NADP+  (cytosol)
   Genes: gp_EGW__ZERO____SIX____EIGHT____ONE____ZERO______FOUR____SIX______ONE__ or gp_EGV__NINE____FOUR____FOUR____ONE____TWO______FOUR____SIX______ONE__ or gp_EGW__ZERO____ZERO____SIX____FIVE____EIGHT______FOUR____SIX______ONE__ or gp_EGW__ZERO____THREE____TWO____NINE____SEVEN______FOUR____SIX______ONE__

4. RXN-17109
   (9Z,12Z,15Z,18Z)-3-oxotetracosatetraenoyl-CoA + NADPH + H+ → (3R,9Z,12Z,15Z,18Z)-3-hydroxytetracosatetraenoyl-CoA + NADP+  (cytosol)
   Genes: gp_EGW__ONE____THREE____ONE____ONE____FOUR______FOUR____SIX______ONE__ or gp_EGV__NINE____FOUR____ONE____TWO____FIVE______FOUR____SIX______ONE__

5. RXN-17110
   (3R,9Z,12Z,15Z,18Z)-3-hydroxytetracosatetraenoyl-CoA → (2E,9Z,12Z,15Z,18Z)-tetracosapentaenoyl-CoA + H2O  (cytosol)
   Genes: gp_EGW__ONE____ZERO____NINE____SEVEN____FOUR______FOUR____SIX______ONE__ or gp_EGV__NINE____SIX____FOUR____ONE____ZERO______FOUR____SIX______ONE__ or gp_EGV__NINE____FIVE____EIGHT____EIGHT____SEVEN______FOUR____SIX______ONE__ or gp_EGW__ZERO____TWO____ZERO____FIVE____THREE______FOUR____SIX______ONE__

6. RXN-17111
   (2E,9Z,12Z,15Z,18Z)-tetracosapentaenoyl-CoA + NADPH + H+ → (9Z,12Z,15Z,18Z)-tetracosatetraenoyl-CoA + NADP+  (cytosol)
   Genes: gp_EGW__ZERO____SIX____EIGHT____ONE____ZERO______FOUR____SIX______ONE__ or gp_EGV__NINE____FOUR____FOUR____ONE____TWO______FOUR____SIX______ONE__ or gp_EGW__ZERO____ZERO____SIX____FIVE____EIGHT______FOUR____SIX______ONE__ or gp_EGW__ZERO____THREE____TWO____NINE____SEVEN______FOUR____SIX______ONE__

7. (9Z,12Z,15Z,18Z)-tetracosatetraenoyl-CoA 6-desaturase
   (9Z,12Z,15Z,18Z)-tetracosatetraenoyl-CoA + oxygen + 2 a ferrocytochrome b5 + 2 H+ → (6Z,9Z,12Z,15Z,18Z)-tetracosapentaenoyl-CoA + 2 H2O + 2 a ferricytochrome b5  (cytosol)
   Genes: gp_EGW__ONE____TWO____NINE____THREE____SEVEN______FOUR____SIX______ONE__ or gp_EGW__ZERO____ONE____FIVE____TWO____NINE______FOUR____SIX______ONE__ or gp_EGW__ONE____FOUR____FOUR____ZERO____THREE______FOUR____SIX______ONE__ or gp_EGW__ONE____ONE____SEVEN____FIVE____TWO______FOUR____SIX______ONE__

8. acyl-CoA oxidase
   (6Z,9Z,12Z,15Z,18Z)-tetracosapentaenoyl-CoA + oxygen → (2E,6Z,9Z,12Z,15Z,18Z)-tetracosahexaenoyl-CoA + hydrogen peroxide  (cytosol)
   Genes: gp_EGW__ZERO____FOUR____SIX____SEVEN____THREE______FOUR____SIX______ONE__ or gp_EGW__ZERO____FOUR____NINE____SIX____FOUR______FOUR____SIX______ONE__ or gp_EGW__ZERO____ZERO____EIGHT____TWO____EIGHT______FOUR____SIX______ONE__ or gp_EGW__ONE____ONE____TWO____ZERO____TWO______FOUR____SIX______ONE__ or gp_EGV__NINE____ONE____FIVE____NINE____NINE______FOUR____SIX______ONE__ or gp_EGW__ZERO____ZERO____EIGHT____TWO____THREE______FOUR____SIX______ONE__

9. enoyl-CoA hydratase
   (2E,6Z,9Z,12Z,15Z,18Z)-tetracosahexaenoyl-CoA + H2O → (3S,6Z,9Z,12Z,15Z,18Z)-3-hydroxytetracosapentaenoyl-CoA  (cytosol)
   Genes: gp_EGV__NINE____FIVE____EIGHT____FOUR____TWO______FOUR____SIX______ONE__ or gp_EGW__ZERO____NINE____SEVEN____FOUR____FIVE______FOUR____SIX______ONE__ or gp_EGV__NINE____FIVE____EIGHT____FOUR____THREE______FOUR____SIX______ONE__ or gp_EGW__ONE____ZERO____ZERO____SEVEN____SIX______FOUR____SIX______ONE__ or gp_EGW__ONE____ONE____FOUR____SIX____THREE______FOUR____SIX______ONE__ or gp_EGV__NINE____SEVEN____NINE____FOUR____NINE______FOUR____SIX______ONE__ or gp_EGV__NINE____FIVE____NINE____ZERO____ZERO______FOUR____SIX______ONE__ or gp_EGW__ZERO____TWO____ZERO____NINE____TWO______FOUR____SIX______ONE__

10. acetyl-CoA C-acyltransferase
   (6Z,9Z,12Z,15Z,18Z)-3-oxotetracosapentaenoyl-CoA + coenzyme A → (4Z,7Z,10Z,13Z,16Z)-docosapentaenoyl-CoA + acetyl-CoA  (cytosol)
   Genes: gp_EGW__ZERO____FIVE____SEVEN____THREE____THREE______FOUR____SIX______ONE__ or gp_EGW__ZERO____FIVE____SEVEN____THREE____TWO______FOUR____SIX______ONE__ or gp_EGV__NINE____FIVE____EIGHT____FOUR____TWO______FOUR____SIX______ONE__ or gp_EGW__ONE____FOUR____ONE____EIGHT____SIX______FOUR____SIX______ONE__ or gp_EGW__ZERO____ZERO____EIGHT____TWO____EIGHT______FOUR____SIX______ONE__ or gp_EGV__NINE____FIVE____EIGHT____FOUR____THREE______FOUR____SIX______ONE__ or gp_EGV__NINE____SEVEN____NINE____FIVE____ZERO______FOUR____SIX______ONE__ or gp_EGW__ZERO____ZERO____EIGHT____TWO____THREE______FOUR____SIX______ONE__

Subsystem: (4Z,7Z,10Z,13Z,16Z)-docosapentaenoate biosynthesis (6-desaturase)